Pyruvate metabolism in Clostridium cellulovorans (strain ATCC 35296 / DSM 3052 / OCM 3 / 743B)
Subsystem of Path2Models BMID000000141134, a genome-scale metabolic model of Clostridium cellulovorans (strain ATCC 35296 / DSM 3052 / OCM 3 / 743B). It holds 34 reactions and 49 genes.
The model assigns no subsystems; reactions are grouped by the KEGG pathway of their KEGG reaction, so a group may be only a fragment of its pathway. Arrows are two-way because the pipeline did not curate directions.

1. (S)-malate hydro-lyase (fumarate-forming) (MNXR2338_i), EC 4.2.1.2
   H2O + fumarate(2-) <=> (S)-malate  (intracellular)
   Genes: Clocel_0392 or MetaCyc_GIXD_429_MONOMER

2. (S)-malate:NAD+ oxidoreductase (decarboxylating) (MNXR3470_i), EC 1.1.1.38, 1.1.1.39, 1.1.1.40, 4.1.1.3
   NAD(+) + (S)-malate <=> NADH(2-) + CO(2) + pyruvate  (intracellular)
   Genes: Clocel_0393

3. phosphate:oxaloacetate carboxy-lyase (adding phosphate;phosphoenolpyruvate-forming) (MNXR4381_i), EC 4.1.1.31
   H(+) + oxaloacetate + phosphate <=> CO(2) + H2O + phosphoenolpyruvate  (intracellular)
   Genes: Clocel_1149

4. pyruvate:thiamin diphosphate acetaldehydetransferase (decarboxylating) (MNXR59103_i), EC 1.2.4.1, 2.2.1.6, 4.1.1.1
   H(+) + H(+) + pyruvate + Thiamine diphosphate <=> CO(2) + 2-Hydroxyethyl-ThPP  (intracellular)
   Genes: Clocel_1320 or Clocel_1324 or Clocel_4174

5. pyruvate:ferredoxin 2-oxidoreductase (CoA-acetylating) (MNXR56605_i), EC 1.2.7.-, 1.2.7.1
   H(+) + CO(2) + reduced ferredoxin + acetyl-CoA(4-) <=> CoA + oxidized ferredoxin + pyruvate  (intracellular)
   Genes: Clocel_1684 or Clocel_2840 or Clocel_1176 or Clocel_1811 or MetaCyc_GIXD_1744_MONOMER or MetaCyc_GIXD_2921_MONOMER

6. (S)-Lactate:NAD+ oxidoreductase (MNXR3215_i), EC 1.1.1.27
   H(+) + NADH(2-) + pyruvate <=> (S)-lactate + NAD(+)  (intracellular)
   Genes: Clocel_1533 or Clocel_2700 or MetaCyc_GIXD_1592_MONOMER or MetaCyc_GIXD_2767_MONOMER

7. (S)-Lactate:ferricytochrome-c 2-oxidoreductase (MNXR3190_i), EC 1.1.2.3
   2 H(+) + pyruvate + 2 ferrocytochrome c <=> (S)-lactate + 2 ferricytochrome c  (intracellular)
   Genes: Clocel_1533 or Clocel_2700

8. (S)-Lactate:oxaloacetate oxidoreductase (MNXR6946_i), EC 1.1.99.7
   pyruvate + (S)-malate <=> (S)-lactate + oxaloacetate  (intracellular)
   Genes: Clocel_1533 or Clocel_2700

9. (S)-lactaldehyde:NAD+ oxidoreductase (MNXR3204_i), EC 1.2.1.-, 1.2.1.21, 1.2.1.22
   H2O + (S)-lactaldehyde + NAD(+) <=> 2 H(+) + NADH(2-) + (S)-lactate  (intracellular)

10. acetaldehyde:NAD+ oxidoreductase (CoA-acetylating) (MNXR353_i), EC 1.2.1.10
   H(+) + NADH(2-) + acetyl-CoA(4-) <=> CoA + acetaldehyde + NAD(+)  (intracellular)
   Genes: Clocel_2402 or MetaCyc_GIXD_666_MONOMER

11. Acetaldehyde:NAD+ oxidoreductase (MNXR657_i), EC 1.17.1.4, 1.2.1.18, 1.2.1.19, 1.2.1.21, 1.2.1.22, 1.2.1.24, 1.2.1.28, 1.2.1.3, 1.2.1.31, 1.2.1.32, 1.2.1.36, 1.2.1.39, 1.2.1.41, 1.2.1.46, 1.2.1.47, 1.2.1.48, 1.2.1.5, 1.2.1.69, 1.2.1.8, 1.5.1.12
   H2O + acetaldehyde + NAD(+) <=> 2 H(+) + NADH(2-) + acetate  (intracellular)
   Genes: MetaCyc_GIXD_666_MONOMER

12. ATP:acetate phosphotransferase (MNXR390_i), EC 2.7.2.1, 2.7.2.15
   acetyl phosphate(2-) + ADP <=> acetate + ATP  (intracellular)
   Genes: Clocel_1892 or MetaCyc_GIXD_1952_MONOMER

13. Acetyl phosphate phosphohydrolase (MNXR461_i), EC 3.6.1.7
   H2O + acetyl phosphate(2-) <=> H(+) + acetate + phosphate  (intracellular)
   Genes: Clocel_2393

14. diphosphate:acetate phosphotransferase (MNXR8294_i), EC 2.7.2.12
   acetyl phosphate(2-) + phosphate <=> diphosphate(3-) + acetate  (intracellular)
   Genes: Clocel_1892

15. Acetate:CoA ligase (ADP-forming) (MNXR9724_i), EC 6.2.1.13
   CoA + acetate + ATP <=> acetyl-CoA(4-) + ADP + phosphate  (intracellular)

16. Acetyl-CoA:acetyl-CoA C-acetyltransferase (MNXR341_i), EC 2.3.1.16, 2.3.1.9
   CoA + acetoacetyl-CoA(4-) <=> 2 acetyl-CoA(4-)  (intracellular)
   Genes: Clocel_0192 or Clocel_3058

17. acetyl-CoA:3-methyl-2-oxobutanoate C-acetyltransferase (thioester-hydrolysing, carboxymethyl-forming) (MNXR3135_i), EC 2.3.3.13, 4.1.3.12
   H2O + acetyl-CoA(4-) + 3-methyl-2-oxobutanoate <=> H(+) + CoA + (2S)-2-isopropylmalate(2-)  (intracellular)
   Genes: Clocel_1321 or Clocel_2154 or MetaCyc_GIXD_1359_MONOMER or MetaCyc_GIXD_2219_MONOMER

18. acetyl-CoA:2-oxoglutarate C-acetyltransferase (thioester-hydrolysing, carboxymethyl forming) (MNXR2925_i), EC 2.3.3.14, 4.1.3.21
   H2O + 2-oxoglutarate + acetyl-CoA(4-) <=> H(+) + (2R)-homocitrate + CoA  (intracellular)
   Genes: Clocel_2470 or Clocel_2828 or Clocel_2829 or MetaCyc_GIXD_2537_MONOMER

19. acetyl-CoA:phosphate acetyltransferase (MNXR4502_i), EC 2.3.1.8
   CoA + acetyl phosphate(2-) <=> acetyl-CoA(4-) + phosphate  (intracellular)
   Genes: Clocel_1891 or MetaCyc_GIXD_1951_MONOMER

20. Acetyl-CoA:formate C-acetyltransferase (MNXR4175_i), EC 1.97.1.4, 2.3.1.54
   CoA + pyruvate <=> acetyl-CoA(4-) + formate  (intracellular)
   Genes: Clocel_1176 or Clocel_1811 or MetaCyc_GIXD_1214_MONOMER or MetaCyc_GIXD_1871_MONOMER

21. Acetyl-CoA:carbon-dioxide ligase (ADP-forming) (MNXR358_i), EC 6.4.1.2
   H(+) + malonyl-CoA(5-) + ADP + phosphate <=> acetyl-CoA(4-) + ATP + bicarbonate  (intracellular)
   Genes: Clocel_4134 or Clocel_4135 or Clocel_4136 or Clocel_4138

22. Pyruvate:carbon-dioxide ligase (ADP-forming) (MNXR4112_i), EC 6.4.1.1
   pyruvate + ATP + bicarbonate <=> H(+) + oxaloacetate + ADP + phosphate  (intracellular)
   Genes: MetaCyc_GIXD_4242_MONOMER

23. ATP:oxaloacetate carboxy-lyase (transphosphorylating;phosphoenolpyruvate-forming) (MNXR4383_i), EC 4.1.1.49
   CO(2) + ADP + phosphoenolpyruvate <=> ATP + oxaloacetate  (intracellular)
   Genes: Clocel_1149

24. GTP:oxaloacetate carboxy-lyase (adding GTP;phosphoenolpyruvate-forming) (MNXR55831_i), EC 4.1.1.32
   H(+) + oxaloacetate + GTP <=> CO(2) + GDP(2-) + phosphoenolpyruvate  (intracellular)
   Genes: Clocel_1149

25. ITP:oxaloacetate carboxy-lyase (adding ITP; phosphoenolpyruvate-forming) (MNXR57656_i), EC 4.1.1.32, 4.1.1.49
   H(+) + CO(2) + phosphoenolpyruvate + IDP <=> ITP(3-) + oxaloacetate  (intracellular)
   Genes: Clocel_1149

26. (S)-malate:NAD+ oxidoreductase (MNXR3464_i), EC 1.1.1.299, 1.1.1.37, 1.1.1.38
   H(+) + NADH(2-) + oxaloacetate <=> NAD(+) + (S)-malate  (intracellular)
   Genes: MetaCyc_GIXD_1592_MONOMER

27. (R)-Lactate:NAD+ oxidoreductase (MNXR3212_i), EC 1.1.1.28
   H(+) + NADH(2-) + pyruvate <=> (R)-lactate + NAD(+)  (intracellular)
   Genes: MetaCyc_GIXD_679_MONOMER

28. (R)-S-Lactoylglutathione hydrolase (MNXR2772_i), EC 3.1.2.6
   H(+) + (R)-lactate + glutathione <=> (R)-S-lactoylglutathionate(1-) + H2O  (intracellular)
   Genes: MetaCyc_GIXD_2134_MONOMER

29. (R)-S-Lactoylglutathione methylglyoxal-lyase (isomerizing) (MNXR3231_i), EC 4.4.1.5
   methylglyoxal + glutathione <=> (R)-S-lactoylglutathionate(1-)  (intracellular)
   Genes: Clocel_0257

30. (R)-Lactaldehyde:NAD+ 2-oxidoreductase (MNXR3205_i), EC 1.2.1.21, 1.2.1.23
   H2O + NAD(+) + (R)-lactaldehyde <=> 2 H(+) + NADH(2-) + (R)-lactate  (intracellular)

31. ATP:pyruvate 2-O-phosphotransferase (MNXR4545_i), EC 2.7.1.40
   pyruvate + ATP <=> H(+) + ADP + phosphoenolpyruvate  (intracellular)
   Genes: Clocel_0389 or Clocel_1619 or MetaCyc_GIXD_426_MONOMER

32. ATP:pyruvate,phosphate phosphotransferase (MNXR4389_i), EC 2.7.9.1
   pyruvate + ATP + phosphate <=> H(+) + diphosphate(3-) + AMP + phosphoenolpyruvate  (intracellular)
   Genes: Clocel_1454 or MetaCyc_GIXD_1512_MONOMER

33. NTP:pyruvate O2-phosphotransferase (MNXR15015_i), EC 2.7.1.40
   pyruvate + ribonucleoside triphosphate <=> ribonucleoside diphosphate + phosphoenolpyruvate  (intracellular)
   Genes: Clocel_0389

34. ATP:pyruvate,water phosphotransferase (MNXR4414_i), EC 2.7.9.2
   H2O + pyruvate + ATP <=> 2 H(+) + AMP + phosphoenolpyruvate + phosphate  (intracellular)
   Genes: Clocel_0389 or MetaCyc_GIXD_1512_MONOMER